A KEGG organism pathway
Organism: Lineus longissimus (bootlace worm) (Eukaryotes > Animals > other Protostomes > Ribbon worms) (part 3 of 10)
Derived from the reference map by orthology, which does not show that the pathway is active here.

[Reaction sequence 23]
1. L-Tyrosine <=> 3-(4-Hydroxyphenyl)pyruvate. L-Tyrosine + 2-Oxoglutarate <=> 3-(4-Hydroxyphenyl)pyruvate + L-Glutamate (R00734, EC 2.6.1.1, 2.6.1.5). Catalysed by tyrosine aminotransferase: 135495950; aspartate aminotransferase, cytoplasmic: 135489223, 135497942; aspartate aminotransferase, mitochondrial: 135495655. Alternatively: L-Tyrosine + H2O + Oxygen <=> 3-(4-Hydroxyphenyl)pyruvate + Ammonia + Hydrogen peroxide (R00729, EC 1.4.3.2). Catalysed by L-amino-acid oxidase: 135484249.
2. 3-(4-Hydroxyphenyl)pyruvate <=> Homogentisate. 3-(4-Hydroxyphenyl)pyruvate + Oxygen <=> Homogentisate + CO2 (R02521, EC 1.13.11.27). Catalysed by 4-hydroxyphenylpyruvate dioxygenase: 135482780, 135494461, 135495175.
3. Homogentisate <=> 4-Maleylacetoacetate. Homogentisate + Oxygen <=> 4-Maleylacetoacetate (R02519, EC 1.13.11.5). Catalysed by homogentisate 1,2-dioxygenase: 135488045, 135488756.
4. 4-Maleylacetoacetate <=> 4-Fumarylacetoacetate (R03181, EC 5.2.1.2). Catalysed by maleylacetoacetate isomerase: 135485665.
5. 4-Fumarylacetoacetate <=> Acetoacetate + Fumarate. Acetoacetate + Fumarate <=> 4-Fumarylacetoacetate + H2O (R01364, EC 3.7.1.2). Catalysed by fumarylacetoacetase: 135498963.

[Reaction sequence 24]
1. GTP <=> Formamidopyrimidine nucleoside triphosphate. GTP + H2O <=> Formamidopyrimidine nucleoside triphosphate (R00428, EC 3.5.4.16). Catalysed by GTP cyclohydrolase IA: 135484526.
2. Formamidopyrimidine nucleoside triphosphate <=> 2,5-Diaminopyrimidine nucleoside triphosphate. Formamidopyrimidine nucleoside triphosphate + H2O <=> 2,5-Diaminopyrimidine nucleoside triphosphate + Formate (R05046, EC 3.5.4.16). Catalysed by GTP cyclohydrolase IA: 135484526.
3. 2,5-Diaminopyrimidine nucleoside triphosphate <=> 2,5-Diamino-6-(5'-triphosphoryl-3',4'-trihydroxy-2'-oxopentyl)-amino-4-oxopyrimidine (R05048, EC 3.5.4.16). Catalysed by GTP cyclohydrolase IA: 135484526.
4. 2,5-Diamino-6-(5'-triphosphoryl-3',4'-trihydroxy-2'-oxopentyl)-amino-4-oxopyrimidine <=> 7,8-Dihydroneopterin 3'-triphosphate. 7,8-Dihydroneopterin 3'-triphosphate + H2O <=> 2,5-Diamino-6-(5'-triphosphoryl-3',4'-trihydroxy-2'-oxopentyl)-amino-4-oxopyrimidine (R04639, EC 3.5.4.16). Catalysed by GTP cyclohydrolase IA: 135484526.
5. 7,8-Dihydroneopterin 3'-triphosphate <=> 6-Pyruvoyltetrahydropterin. 7,8-Dihydroneopterin 3'-triphosphate <=> 6-Pyruvoyltetrahydropterin + Triphosphate (R04286, EC 4.2.3.12). Catalysed by 6-pyruvoyltetrahydropterin/6-carboxytetrahydropterin synthase: 135483591.
6. 6-Pyruvoyltetrahydropterin <=> Tetrahydrobiopterin. Tetrahydrobiopterin + 2 NADP+ <=> 6-Pyruvoyltetrahydropterin + 2 NADPH + 2 H+ (R08208, EC 1.1.1.153). Catalysed by sepiapterin reductase: 135500269.

[Reaction sequence 25]
1. UDP <=> dUDP. Reaction R02018 (135493271, 135486108, 135499774), as in step 7 of reaction sequence 15.
2. dUDP <=> dUTP. Reaction R02331 (135486690, 135493264, 135494158, 135494949, 135487597), as in step 8 of reaction sequence 15.
3. dUTP <=> dUMP. dUTP + H2O <=> dUMP + Diphosphate (R02100, EC 3.6.1.23). Catalysed by dUTP diphosphatase: 135499017.
4. dUMP <=> dTMP. dUMP + 5,10-Methylenetetrahydrofolate <=> Dihydrofolate + dTMP (R02101, EC 2.1.1.45). Catalysed by thymidylate synthase: 135492080.
5. dTMP <=> dTDP. ATP + dTMP <=> ADP + dTDP (R02094, EC 2.7.4.9). Catalysed by dTMP kinase: 135483628.
6. dTDP <=> dTTP. ATP + dTDP <=> ADP + dTTP (R02093, EC 2.7.4.6). Catalysed by nucleoside-diphosphate kinase: 135486690, 135493264, 135494158, 135494949; adenylate/nucleoside-diphosphate kinase: 135487597.

[Reaction sequence 26]
1. IMP <=> Xanthosine 5'-phosphate. IMP + NAD+ + H2O <=> Xanthosine 5'-phosphate + NADH + H+ (R01130, EC 1.1.1.205). Catalysed by IMP dehydrogenase: 135490594.
2. Xanthosine 5'-phosphate <=> GMP. ATP + Xanthosine 5'-phosphate + Ammonia <=> AMP + Diphosphate + GMP (R01230, EC 6.3.5.2). Catalysed by GMP synthase (glutamine-hydrolysing): 135497037. Alternatively: ATP + Xanthosine 5'-phosphate + L-Glutamine + H2O <=> AMP + Diphosphate + GMP + L-Glutamate (R01231, EC 6.3.5.2). Catalysed by GMP synthase (glutamine-hydrolysing): 135497037.
3. GMP <=> GDP. ATP + GMP <=> ADP + GDP (R00332, EC 2.7.4.8). Catalysed by guanylate kinase: 135499292.
4. GDP <=> GTP. ATP + GDP <=> ADP + GTP (R00330, EC 2.7.4.6). Catalysed by nucleoside-diphosphate kinase: 135486690, 135493264, 135494158, 135494949; adenylate/nucleoside-diphosphate kinase: 135487597.

[Reaction sequence 27]
1. UMP <=> UDP. ATP + UMP <=> ADP + UDP (R00158, EC 2.7.4.14). Catalysed by UMP-CMP kinase: 135487025.
2. UDP <=> UTP. ATP + UDP <=> ADP + UTP (R00156, EC 2.7.4.6). Catalysed by nucleoside-diphosphate kinase: 135486690, 135493264, 135494158, 135494949; adenylate/nucleoside-diphosphate kinase: 135487597.
3. UTP <=> CTP. ATP + UTP + Ammonia <=> ADP + Orthophosphate + CTP (R00571, EC 6.3.4.2). Catalysed by CTP synthase: 135488332. Alternatively: ATP + UTP + L-Glutamine + H2O <=> ADP + Orthophosphate + CTP + L-Glutamate (R00573, EC 6.3.4.2). Catalysed by CTP synthase: 135488332.
4. CTP <=> CDP. ATP + CDP <=> ADP + CTP (R00570, EC 2.7.4.6). Catalysed by nucleoside-diphosphate kinase: 135486690, 135493264, 135494158, 135494949; adenylate/nucleoside-diphosphate kinase: 135487597.

[Reaction sequence 28]
1. Tetrahydrofolate <=> 5,10-Methylenetetrahydrofolate. 5,10-Methylenetetrahydrofolate + Glycine + H2O <=> Tetrahydrofolate + L-Serine (R00945, EC 2.1.2.1). Catalysed by glycine hydroxymethyltransferase: 135487475, 135487586, 135497745.
2. 5,10-Methylenetetrahydrofolate <=> 5,10-Methenyltetrahydrofolate. 5,10-Methylenetetrahydrofolate + NADP+ <=> 5,10-Methenyltetrahydrofolate + NADPH (R01220, EC 1.5.1.5). Catalysed by methylenetetrahydrofolate dehydrogenase (NADP+) / methenyltetrahydrofolate cyclohydrolase / formyltetrahydrofolate synthetase: 135484333. Alternatively: 5,10-Methylenetetrahydrofolate + NAD+ <=> 5,10-Methenyltetrahydrofolate + NADH (R01218, EC 1.5.1.15). Catalysed by methylenetetrahydrofolate dehydrogenase(NAD+) / 5,10-methenyltetrahydrofolate cyclohydrolase: 135493438.
3. 5,10-Methenyltetrahydrofolate <=> 10-Formyltetrahydrofolate. 5,10-Methenyltetrahydrofolate + H2O <=> 10-Formyltetrahydrofolate + H+ (R01655, EC 3.5.4.9). Catalysed by methylenetetrahydrofolate dehydrogenase (NADP+) / methenyltetrahydrofolate cyclohydrolase / formyltetrahydrofolate synthetase: 135484333; methylenetetrahydrofolate dehydrogenase(NAD+) / 5,10-methenyltetrahydrofolate cyclohydrolase: 135493438.
4. 10-Formyltetrahydrofolate <=> Tetrahydrofolate. Tetrahydrofolate + Formate + ATP <=> ADP + Orthophosphate + 10-Formyltetrahydrofolate (R00943, EC 6.3.4.3). Catalysed by methylenetetrahydrofolate dehydrogenase (NADP+) / methenyltetrahydrofolate cyclohydrolase / formyltetrahydrofolate synthetase: 135484333.

[Reaction sequence 29]
1. beta-D-Glucose 6-phosphate <=> D-Glucono-1,5-lactone 6-phosphate. beta-D-Glucose 6-phosphate + NADP+ <=> D-Glucono-1,5-lactone 6-phosphate + NADPH + H+ (R02736, EC 1.1.1.363, 1.1.1.49). Catalysed by glucose-6-phosphate 1-dehydrogenase: 135490702; hexose-6-phosphate dehydrogenase: 135492540. Alternatively: beta-D-Glucose 6-phosphate + NAD+ <=> D-Glucono-1,5-lactone 6-phosphate + NADH + H+ (R10907, EC 1.1.1.363). Catalysed by glucose-6-phosphate 1-dehydrogenase: 135490702.
2. D-Glucono-1,5-lactone 6-phosphate <=> 6-Phospho-D-gluconate. D-Glucono-1,5-lactone 6-phosphate + H2O <=> 6-Phospho-D-gluconate (R02035, EC 3.1.1.31). Catalysed by 6-phosphogluconolactonase: 135501432; hexose-6-phosphate dehydrogenase: 135492540.
3. 6-Phospho-D-gluconate <=> D-Ribulose 5-phosphate. 6-Phospho-D-gluconate + NADP+ <=> D-Ribulose 5-phosphate + CO2 + NADPH + H+ (R01528, EC 1.1.1.44). Catalysed by 6-phosphogluconate dehydrogenase: 135496715, 135496727, 135497369. Alternatively: 6-Phospho-D-gluconate + NAD+ <=> D-Ribulose 5-phosphate + CO2 + NADH + H+ (R10221, EC 1.1.1.343). Catalysed by 6-phosphogluconate dehydrogenase: 135496715, 135496727, 135497369.

[Reaction sequence 30]
1. Pantothenate <=> D-4'-Phosphopantothenate. ATP + Pantothenate <=> ADP + D-4'-Phosphopantothenate (R03018, EC 2.7.1.33). Catalysed by type II pantothenate kinase: 135483075, 135489192, 135494560.
2. D-4'-Phosphopantothenate <=> (R)-4'-Phosphopantothenoyl-L-cysteine. ATP + D-4'-Phosphopantothenate + L-Cysteine <=> AMP + Diphosphate + (R)-4'-Phosphopantothenoyl-L-cysteine (R04230, EC 6.3.2.51). Catalysed by phosphopantothenate---cysteine ligase (ATP): 135497894.
3. (R)-4'-Phosphopantothenoyl-L-cysteine <=> Pantetheine 4'-phosphate. (R)-4'-Phosphopantothenoyl-L-cysteine <=> Pantetheine 4'-phosphate + CO2 (R03269, EC 4.1.1.36). Catalysed by phosphopantothenoylcysteine decarboxylase: 135483370.
4. Pantetheine 4'-phosphate <=> Dephospho-CoA. ATP + Pantetheine 4'-phosphate <=> Diphosphate + Dephospho-CoA (R03035, EC 2.7.7.3). Catalysed by phosphopantetheine adenylyltransferase / dephospho-CoA kinase: 135500691.
5. Dephospho-CoA <=> CoA. ATP + Dephospho-CoA <=> ADP + CoA (R00130, EC 2.7.1.24). Catalysed by phosphopantetheine adenylyltransferase / dephospho-CoA kinase: 135500691.

[Reaction sequence 31]
1. Palmitoyl-CoA <=> 3-Dehydrosphinganine. Palmitoyl-CoA + L-Serine <=> 3-Dehydrosphinganine + CoA + CO2 (R01281, EC 2.3.1.50). Catalysed by serine palmitoyltransferase: 135485603, 135486545.
2. 3-Dehydrosphinganine <=> Sphinganine. Sphinganine + NADP+ <=> 3-Dehydrosphinganine + NADPH + H+ (R02978, EC 1.1.1.102). Catalysed by 3-dehydrosphinganine reductase: 135495791.
3. Sphinganine <=> Dihydroceramide. Acyl-CoA + Sphinganine <=> CoA + Dihydroceramide (R06517, EC 2.3.1.291, 2.3.1.299). Catalysed by sphingoid base N-stearoyltransferase: 135498567; sphingoid base N-palmitoyltransferase: 135500250.
4. Dihydroceramide <=> N-Acylsphingosine. Dihydroceramide + 2 Ferrocytochrome b5 + Oxygen + 2 H+ <=> N-Acylsphingosine + 2 Ferricytochrome b5 + 2 H2O (R06519, EC 1.14.19.17). Catalysed by sphingolipid 4-desaturase/C4-monooxygenase: 135484062, 135502536.
5. N-Acylsphingosine <=> Sphingosine. N-Acylsphingosine + H2O <=> Fatty acid + Sphingosine (R01494, EC 3.5.1.23). Catalysed by alkaline ceramidase: 135489446, 135502973, 135502982; acid ceramidase: 135493982; neutral ceramidase: 135498445.

[Reaction sequence 32]
1. (Glc)3 (GlcNAc)2 (Man)9 (Asn)1 <=> (Glc)2 (GlcNAc)2 (Man)9 (Asn)1. H2O + G00009 <=> beta-D-Glucose + G00171 (R05979, EC 3.2.1.106). Catalysed by mannosyl-oligosaccharide glucosidase: 135489078.
2. (Glc)2 (GlcNAc)2 (Man)9 (Asn)1 <=> (Glc)1 (GlcNAc)2 (Man)9 (Asn)1. H2O + G00171 <=> D-Glucose + G00010 (R05980, EC 3.2.1.207). Catalysed by mannosyl-oligosaccharide alpha-1,3-glucosidase: 135503596.
3. (Glc)1 (GlcNAc)2 (Man)9 (Asn)1 <=> (GlcNAc)2 (Man)9 (Asn)1. H2O + G00010 <=> D-Glucose + G00011 (R05981, EC 3.2.1.207). Catalysed by mannosyl-oligosaccharide alpha-1,3-glucosidase: 135503596.
4. (GlcNAc)2 (Man)9 (Asn)1 <=> (GlcNAc)2 (Man)8 (Asn)1. H2O + G00011 <=> D-Mannose + G10694 (R06722, EC 3.2.1.209). Catalysed by endoplasmic reticulum Man9GlcNAc2 1,2-alpha-mannosidase: 135501415.
5. (GlcNAc)2 (Man)8 (Asn)1 <=> (GlcNAc)2 (Man)5 (Asn)1. G10694 + 3 H2O <=> G00012 + 3 D-Mannose (R12479, EC 3.2.1.113). Catalysed by mannosyl-oligosaccharide alpha-1,2-mannosidase: 135488034.

[Reaction sequence 33]
1. GMP <=> Guanosine. GMP + H2O <=> Guanosine + Orthophosphate (R01227, EC 3.1.3.5). Catalysed by 5'-nucleotidase: 135485414, 135489909, 135495331, 135503369; 5'-nucleotidase: 135489481.
2. Guanosine <=> Guanine. Guanosine + Orthophosphate <=> Guanine + alpha-D-Ribose 1-phosphate (R02147, EC 2.4.2.1). Catalysed by purine-nucleoside phosphorylase: 135496321.
3. Guanine <=> Xanthine. Guanine + H2O <=> Xanthine + Ammonia (R01676, EC 3.5.4.3). Catalysed by guanine deaminase: 135495524.
4. Xanthine <=> Urate. Reaction R02103 (135484564, 135484579, 135484615, 135485522, 135496689), as in step 7 of reaction sequence 14. Alternatively: Reaction R02107 (135484564, 135484579, 135484615, 135485522, 135496689), as in step 7 of reaction sequence 14.

[Reaction sequence 34]
1. L-Methionine <=> S-Adenosyl-L-methionine. Reaction R00177 (135491621, 135493683), as in step 1 of reaction sequence 11.
2. S-Adenosyl-L-methionine <=> S-Adenosyl-L-homocysteine. S-Adenosyl-L-methionine + DNA cytosine <=> S-Adenosyl-L-homocysteine + 5-Methylcytosine in DNA (R04858, EC 2.1.1.37). Catalysed by DNA (cytosine-5)-methyltransferase 1: 135501247.
3. S-Adenosyl-L-homocysteine <=> L-Homocysteine. S-Adenosyl-L-homocysteine + H2O <=> Adenosine + L-Homocysteine (R00192, EC 3.13.2.1). Catalysed by adenosylhomocysteinase: 135491734, 135495748.
4. L-Serine + L-Homocysteine <=> L-Cystathionine. L-Serine + L-Homocysteine <=> L-Cystathionine + H2O (R01290, EC 4.2.1.22). Catalysed by cystathionine beta-synthase: 135502476.

[Reaction sequence 35]
1. IMP <=> N6-(1,2-Dicarboxyethyl)-AMP. GTP + IMP + L-Aspartate <=> GDP + Orthophosphate + N6-(1,2-Dicarboxyethyl)-AMP (R01135, EC 6.3.4.4). Catalysed by adenylosuccinate synthase: 135484078.
2. N6-(1,2-Dicarboxyethyl)-AMP <=> AMP. N6-(1,2-Dicarboxyethyl)-AMP <=> Fumarate + AMP (R01083, EC 4.3.2.2). Catalysed by adenylosuccinate lyase: 135484324.
3. AMP => ADP. ATP + AMP <=> 2 ADP (R00127, EC 2.7.4.3). Catalysed by adenylate kinase: 135484098, 135501202, 135502894; adenylate kinase: 135483933; adenylate/nucleoside-diphosphate kinase: 135487597. Alternatively: Nucleoside triphosphate + AMP <=> NDP + ADP (R00333, EC 2.7.4.10). Catalysed by nucleoside-triphosphate--adenylate kinase: 135486378.
4. ADP <=> ATP. ATP + NDP <=> ADP + Nucleoside triphosphate (R00331, EC 2.7.4.6). Catalysed by nucleoside-diphosphate kinase: 135486690, 135493264, 135494158, 135494949; adenylate/nucleoside-diphosphate kinase: 135487597.

[Reaction sequence 36]
1. 1-Phosphatidyl-D-myo-inositol <=> 1-Phosphatidyl-1D-myo-inositol 4-phosphate. ATP + 1-Phosphatidyl-D-myo-inositol <=> ADP + 1-Phosphatidyl-1D-myo-inositol 4-phosphate (R03361, EC 2.7.1.67). Catalysed by phosphatidylinositol 4-kinase A: 135502732; phosphatidylinositol 4-kinase type 2: 135489473; phosphatidylinositol 4-kinase B: 135502714.
2. 1-Phosphatidyl-1D-myo-inositol 4-phosphate <=> 1-Phosphatidyl-D-myo-inositol 4,5-bisphosphate. ATP + 1-Phosphatidyl-1D-myo-inositol 4-phosphate <=> ADP + 1-Phosphatidyl-D-myo-inositol 4,5-bisphosphate (R03469, EC 2.7.1.68). Catalysed by 1-phosphatidylinositol-4-phosphate 5-kinase: 135499086.
3. 1-Phosphatidyl-D-myo-inositol 4,5-bisphosphate <=> D-myo-Inositol 1,4,5-trisphosphate. 1-Phosphatidyl-D-myo-inositol 4,5-bisphosphate + H2O <=> D-myo-Inositol 1,4,5-trisphosphate + 1,2-Diacyl-sn-glycerol (R03435, EC 3.1.4.11). Catalysed by phosphatidylinositol phospholipase C, gamma-1: 135496404; phosphatidylinositol phospholipase C, delta: 135492200, 135493040; phosphatidylinositol phospholipase C, beta: 135485578, 135485579; phosphatidylinositol phospholipase C, epsilon: 135489776.
4. D-myo-Inositol 1,4,5-trisphosphate <=> 1D-myo-Inositol 1,3,4,5-tetrakisphosphate. ATP + D-myo-Inositol 1,4,5-trisphosphate <=> ADP + 1D-myo-Inositol 1,3,4,5-tetrakisphosphate (R03433, EC 2.7.1.127). Catalysed by 1D-myo-inositol-triphosphate 3-kinase: 135484488, 135500030.

[Reaction sequence 37]
1. 1D-myo-Inositol 1,3,4,5-tetrakisphosphate <=> 1D-myo-Inositol 1,3,4-trisphosphate. 1D-myo-Inositol 1,3,4,5-tetrakisphosphate + H2O <=> 1D-myo-Inositol 1,3,4-trisphosphate + Orthophosphate (R03430, EC 3.1.3.56). Catalysed by inositol polyphosphate 5-phosphatase INPP5A: 135488977; inositol polyphosphate 5-phosphatase INPP5J/K: 135483239, 135500904.
2. 1D-myo-Inositol 1,3,4-trisphosphate <=> D-myo-Inositol 3,4-bisphosphate. 1D-myo-Inositol 1,3,4-trisphosphate + H2O <=> D-myo-Inositol 3,4-bisphosphate + Orthophosphate (R03427, EC 3.1.3.57). Catalysed by inositol polyphosphate 1-phosphatase: 135500879.
3. D-myo-Inositol 3,4-bisphosphate <=> 1D-myo-Inositol 3-phosphate. D-myo-Inositol 3,4-bisphosphate + H2O <=> 1D-myo-Inositol 3-phosphate + Orthophosphate (R04372, EC 3.1.3.66). Catalysed by inositol polyphosphate-4-phosphatase: 135493200, 135494180.
4. 1D-myo-Inositol 3-phosphate <=> myo-Inositol. 1D-myo-Inositol 3-phosphate + H2O <=> myo-Inositol + Orthophosphate (R01187, EC 3.1.3.25). Catalysed by myo-inositol-1(or 4)-monophosphatase: 135496188, 135496966.

[Reaction sequence 38]
1. [Protein]-L-serine <=> (Xyl)1 (Ser)1. UDP-D-xylose + [Protein]-L-serine <=> UDP + G00154 (R05925, EC 2.4.2.26). Catalysed by protein xylosyltransferase: 135495151.
2. (Xyl)1 (Ser)1 <=> (Gal)1 (Xyl)1 (Ser)1. UDP-D-galactose + G00154 <=> UDP + G00155 (R05926, EC 2.4.1.133). Catalysed by xylosylprotein 4-beta-galactosyltransferase: 135489452.
3. (Gal)1 (Xyl)1 (Ser)1 <=> (Gal)2 (Xyl)1 (Ser)1. UDP-D-galactose + G00155 <=> UDP + G00156 (R05927, EC 2.4.1.134). Catalysed by galactosylxylosylprotein 3-beta-galactosyltransferase: 135496898.
4. (Gal)2 (Xyl)1 (Ser)1 <=> (Gal)2 (GlcA)1 (Xyl)1 (Ser)1. UDP-D-glucuronate + G00156 <=> UDP + G00157 (R05928, EC 2.4.1.135). Catalysed by galactosylgalactosylxylosylprotein 3-beta-glucuronosyltransferase 3: 135485101, 135485457.

[Reaction sequence 39 (genes listed for only part of it)]
1. L-Histidine <=> Urocanate. L-Histidine <=> Urocanate + Ammonia (R01168, EC 4.3.1.3). Catalysed by histidine ammonia-lyase: 135490658, 135490898, 135491553.
2. Urocanate <=> 4-Imidazolone-5-propanoate. 4-Imidazolone-5-propanoate <=> Urocanate + H2O (R02914, EC 4.2.1.49). Catalysed by urocanate hydratase: 135491139.
3. 4-Imidazolone-5-propanoate <=> N-Formimino-L-glutamate. 4-Imidazolone-5-propanoate + H2O <=> N-Formimino-L-glutamate (R02288, EC 3.5.2.7). Catalysed by imidazolonepropionase: 135491061.
4. N-Formimino-L-glutamate <=> N-Formyl-L-glutamate. Reaction R02286. No gene is listed for this step.
5. N-Formyl-L-glutamate <=> L-Glutamate. Reaction R00525. No gene is listed for this step.
* Alternative to steps 4-5: N-Formimino-L-glutamate <=> L-Glutamate. 5-Formiminotetrahydrofolate + L-Glutamate <=> Tetrahydrofolate + N-Formimino-L-glutamate (R02287, EC 2.1.2.5). Catalysed by glutamate formiminotransferase / formiminotetrahydrofolate cyclodeaminase: 135500275.

[Reaction sequence 40]
1. Glycine + Lipoylprotein <=> [Protein]-S8-aminomethyldihydrolipoyllysine + CO2 (R03425, EC 1.4.4.2). Catalysed by glycine cleavage system P protein (glycine dehydrogenase): 135486712.
2. [Protein]-S8-aminomethyldihydrolipoyllysine + Tetrahydrofolate <=> Dihydrolipoylprotein + 5,10-Methylenetetrahydrofolate + Ammonia (R04125, EC 2.1.2.10). Catalysed by glycine cleavage system T protein (aminomethyltransferase): 135491557.
3. Dihydrolipoylprotein <=> Lipoylprotein. Dihydrolipoylprotein + NAD+ <=> Lipoylprotein + NADH + H+ (R03815, EC 1.8.1.4). Catalysed by dihydrolipoyl dehydrogenase: 135490629.
4. From the substrate of step 2: Glycine + Tetrahydrofolate <=> Ammonia + 5,10-Methylenetetrahydrofolate. Glycine + Tetrahydrofolate + NAD+ <=> 5,10-Methylenetetrahydrofolate + Ammonia + CO2 + NADH + H+ (R01221, EC 1.4.1.27). Catalysed by glycine cleavage system P protein (glycine dehydrogenase): 135486712; dihydrolipoyl dehydrogenase: 135490629; glycine cleavage system T protein (aminomethyltransferase): 135491557; glycine cleavage system H protein: 135495610.

[Reaction sequence 41]
1. D-Galactose <=> alpha-D-Galactose (R10619, EC 5.1.3.3). Catalysed by aldose 1-epimerase: 135485222, 135491665.
2. alpha-D-Galactose <=> alpha-D-Galactose 1-phosphate. ATP + alpha-D-Galactose <=> ADP + alpha-D-Galactose 1-phosphate (R01092, EC 2.7.1.6). Catalysed by galactokinase: 135502870.
3. alpha-D-Galactose 1-phosphate + UDP-glucose <=> UDP-alpha-D-galactose + D-Glucose 1-phosphate. UDP-glucose + alpha-D-Galactose 1-phosphate <=> D-Glucose 1-phosphate + UDP-alpha-D-galactose (R00955, EC 2.7.7.12). Catalysed by UDPglucose--hexose-1-phosphate uridylyltransferase: 135482543.
4. UDP-alpha-D-galactose <=> UDP-glucose. UDP-glucose <=> UDP-alpha-D-galactose (R00291, EC 5.1.3.2). Catalysed by UDP-glucose 4-epimerase: 135485859.

[Reaction sequence 42]
1. N-Acylsphingosine <=> Galactosylceramide. UDP-alpha-D-galactose + N-Acylsphingosine <=> UDP + Galactosylceramide (R01500, EC 2.4.1.47). Catalysed by ceramide galactosyltransferase: 135483170, 135487876, 135488784, 135489995, 135489996, 135489997, 135489998, 135490915, 135492325, 135492449, 135499602, 135500205, 135500322, 135500323.
2. Galactosylceramide <=> Sulfatide. 3'-Phosphoadenylyl sulfate + Galactosylceramide <=> Adenosine 3',5'-bisphosphate + Sulfatide (R04017, EC 2.8.2.11). Catalysed by galactosylceramide sulfotransferase: 135492133, 135494091, 135496850, 135497022, 135500997, 135502650.
3. New starting compound: 1-Alkyl-2-acylglycerol <=> Galactosyl-1-alkyl-2-acylglycerol. 1-Alkyl-2-acylglycerol + UDP-alpha-D-galactose <=> Galactosyl-1-alkyl-2-acylglycerol + UDP (R10804, EC 2.4.1.47). Catalysed by ceramide galactosyltransferase: 135483170, 135487876, 135488784, 135489995, 135489996, 135489997, 135489998, 135490915, 135492325, 135492449, 135499602, 135500205, 135500322, 135500323.
4. Galactosyl-1-alkyl-2-acylglycerol <=> Seminolipid. 3'-Phosphoadenylyl sulfate + Galactosyl-1-alkyl-2-acylglycerol <=> Adenosine 3',5'-bisphosphate + Seminolipid (R10805, EC 2.8.2.11). Catalysed by galactosylceramide sulfotransferase: 135492133, 135494091, 135496850, 135497022, 135500997, 135502650.

[Reaction sequence 43 (genes listed for only part of it)]
1. Dermatan sulfate <=> (GalNAc)2 (GlcA)1 (LIdoA)1 (S)3. Reaction R07820. No gene is listed for this step.
2. (GalNAc)2 (GlcA)1 (LIdoA)1 (S)3 <=> (GalNAc)2 (GlcA)1 (LIdoA)1 (S)2. G13041 + H2O <=> G13042 + Sulfate (R07821, EC 3.1.6.13). Catalysed by iduronate 2-sulfatase: 135494536.
3. (GalNAc)2 (GlcA)1 (LIdoA)1 (S)2 <=> (GalNAc)2 (GlcA)1 (S)2. G13042 + H2O <=> G12336 + L-Iduronic acid (R07822, EC 3.2.1.76). Catalysed by L-iduronidase: 135489314.
4. (GalNAc)2 (GlcA)1 (S)2 <=> (GalNAc)2 (GlcA)1 (S)1. G12336 + H2O <=> G13043 + Sulfate (R07823, EC 3.1.6.12). Catalysed by arylsulfatase B: 135484439, 135485451, 135493648, 135493713, 135496072, 135497016, 135498277, 135498714, 135499794.
5. (GalNAc)2 (GlcA)1 (S)1 <=> DWA-2. G13043 + H2O <=> DWA-2 + N-Acetylgalactosamine (R07824, EC 3.2.1.35). Catalysed by hyaluronoglucosaminidase: 135496708.

[Reaction sequence 44]
1. Acetyl-CoA <=> Malonyl-CoA. ATP + Acetyl-CoA + HCO3- <=> ADP + Orthophosphate + Malonyl-CoA (R00742, EC 6.4.1.2). Catalysed by acetyl-CoA carboxylase / biotin carboxylase 1: 135487588.
2. Malonyl-CoA <=> Malonyl-[acyl-carrier protein]. Malonyl-CoA + Acyl-carrier protein <=> CoA + Malonyl-[acyl-carrier protein] (R01626, EC 2.3.1.39, 2.3.1.85). Catalysed by [acyl-carrier-protein] S-malonyltransferase: 135495904; fatty acid synthase, animal type: 135493931.
3. From the substrate of step 1: Acetyl-CoA <=> Acetyl-[acyl-carrier protein]. Acetyl-CoA + Acyl-carrier protein <=> CoA + Acetyl-[acyl-carrier protein] (R01624, EC 2.3.1.85). Catalysed by fatty acid synthase, animal type: 135493931.
4. Acetyl-[acyl-carrier protein] + Malonyl-[acyl-carrier protein] <=> Acetoacetyl-[acp]. Reaction R04355 (135493931, 135483790), as in step 1 of reaction sequence 1.

[Reaction sequence 45]
1. sn-Glycerol 3-phosphate <=> 1-Acyl-sn-glycerol 3-phosphate. sn-Glycerol 3-phosphate + Acyl-CoA <=> 1-Acyl-sn-glycerol 3-phosphate + CoA (R00851, EC 2.3.1.15). Catalysed by glycerol-3-phosphate O-acyltransferase 1/2: 135489668; glycerol-3-phosphate O-acyltransferase 3/4: 135489287.
2. 1-Acyl-sn-glycerol 3-phosphate <=> Phosphatidate. Phosphatidate + CoA <=> 1-Acyl-sn-glycerol 3-phosphate + Acyl-CoA (R02241, EC 2.3.1.51). Catalysed by lysophosphatidate acyltransferase: 135501107; lysocardiolipin and lysophospholipid acyltransferase: 135484516, 135485454; lysophospholipid acyltransferase 1/2: 135502848, 135502907; lysophosphatidic acid acyltransferase / lysophosphatidylinositol acyltransferase: 135488448; lysophosphatidiate acyltransferase: 135496761.
3. Phosphatidate <=> 1,2-Diacyl-sn-glycerol. Phosphatidate + H2O <=> 1,2-Diacyl-sn-glycerol + Orthophosphate (R02239, EC 3.1.3.4). Catalysed by phospholipid phosphatase: 135486156, 135486334, 135486388, 135487197, 135493443, 135497681; phosphatidate phosphatase LPIN: 135502712.
4. 1,2-Diacyl-sn-glycerol <=> Triacylglycerol. Triacylglycerol + CoA <=> 1,2-Diacyl-sn-glycerol + Acyl-CoA (R02251, EC 2.3.1.20). Catalysed by diacylglycerol O-acyltransferase 1: 135495517.

[Reaction sequence 46]
1. D-Fructose 6-phosphate <=> D-Glucosamine 6-phosphate. L-Glutamine + D-Fructose 6-phosphate <=> L-Glutamate + D-Glucosamine 6-phosphate (R00768, EC 2.6.1.16). Catalysed by glutamine---fructose-6-phosphate transaminase (isomerizing): 135485664.
2. D-Glucosamine 6-phosphate <=> N-Acetyl-D-glucosamine 6-phosphate. Acetyl-CoA + D-Glucosamine 6-phosphate <=> CoA + N-Acetyl-D-glucosamine 6-phosphate (R02058, EC 2.3.1.4). Catalysed by glucosamine-phosphate N-acetyltransferase: 135485192.
3. N-Acetyl-D-glucosamine 6-phosphate <=> N-Acetyl-alpha-D-glucosamine 1-phosphate (R08193, EC 5.4.2.3). Catalysed by phosphoacetylglucosamine mutase: 135489660.
4. N-Acetyl-alpha-D-glucosamine 1-phosphate <=> UDP-N-acetyl-alpha-D-glucosamine. UTP + N-Acetyl-alpha-D-glucosamine 1-phosphate <=> Diphosphate + UDP-N-acetyl-alpha-D-glucosamine (R00416, EC 2.7.7.23). Catalysed by UDP-N-acetylglucosamine/UDP-N-acetylgalactosamine diphosphorylase: 135492076.

[Reaction sequence 47]
1. L-Ornithine <=> L-Glutamate 5-semialdehyde. L-Ornithine + 2-Oxoglutarate <=> L-Glutamate 5-semialdehyde + L-Glutamate (R00667, EC 2.6.1.13). Catalysed by ornithine--oxo-acid transaminase: 135489610.
2. L-Glutamate 5-semialdehyde <=> (S)-1-Pyrroline-5-carboxylate. L-Glutamate 5-semialdehyde <=> (S)-1-Pyrroline-5-carboxylate + H2O (R03314). Non-enzymatic.
3. (S)-1-Pyrroline-5-carboxylate <=> L-Proline. L-Proline + NAD+ <=> (S)-1-Pyrroline-5-carboxylate + NADH + H+ (R01248, EC 1.5.1.2). Catalysed by pyrroline-5-carboxylate reductase: 135503241. Alternatively: L-Proline + NADP+ <=> (S)-1-Pyrroline-5-carboxylate + NADPH + H+ (R01251, EC 1.5.1.2). Catalysed by pyrroline-5-carboxylate reductase: 135503241.
4. L-Proline <=> (S)-1-Pyrroline-5-carboxylate. L-Proline + Quinone <=> (S)-1-Pyrroline-5-carboxylate + Hydroquinone (R01253, EC 1.5.5.2). Catalysed by proline dehydrogenase: 135482723.

[Reaction sequence 48]
1. C22970 <=> C22971. C22970 + H2O <=> C22971 + Hexadecanoic acid (R13398, EC 3.-.-.-). Catalysed by GPI inositol-deacylase: 135487620.
2. C22971 <=> C22963. C22971 + H2O <=> C22963 + Ethanolamine phosphate (R13399, EC 3.1.-.-). Catalysed by ethanolamine phosphate phosphodiesterase: 135495557.
3. C22963 <=> C22964. C22963 + H2O <=> C22964 + Unsaturated fatty acid (R13394, EC 3.1.1.-). Catalysed by post-GPI attachment to proteins factor 3: 135492869, 135500361.
4. C22964 <=> C22965. C22964 + Stearoyl-CoA <=> C22965 + CoA (R13396, EC 2.3.1.-). Catalysed by post-GPI attachment to proteins factor 2: 135493458, 135493814, 135493935.

[Reaction sequence 49]
1. 3-Phospho-D-glycerate <=> 3-Phosphonooxypyruvate. 3-Phospho-D-glycerate + NAD+ <=> 3-Phosphonooxypyruvate + NADH + H+ (R01513, EC 1.1.1.95). Catalysed by D-3-phosphoglycerate dehydrogenase / 2-oxoglutarate reductase: 135500472.
2. 3-Phosphonooxypyruvate <=> O-Phospho-L-serine. O-Phospho-L-serine + 2-Oxoglutarate <=> 3-Phosphonooxypyruvate + L-Glutamate (R04173, EC 2.6.1.52). Catalysed by phosphoserine aminotransferase: 135498913.
3. O-Phospho-L-serine <=> L-Serine. O-Phospho-L-serine + H2O <=> L-Serine + Orthophosphate (R00582, EC 3.1.3.3). Catalysed by phosphoserine phosphatase: 135483899.

[Reaction sequence 50]
1. L-Glutamate <=> 4-Aminobutanoate. L-Glutamate <=> 4-Aminobutanoate + CO2 (R00261, EC 4.1.1.15). Catalysed by glutamate decarboxylase: 135498141.
2. 4-Aminobutanoate <=> Succinate semialdehyde. 4-Aminobutanoate + 2-Oxoglutarate <=> Succinate semialdehyde + L-Glutamate (R01648, EC 2.6.1.19). Catalysed by 4-aminobutyrate aminotransferase / (S)-3-amino-2-methylpropionate transaminase: 135493161.
3. Succinate semialdehyde <=> Succinate. Succinate semialdehyde + NAD+ + H2O <=> Succinate + NADH + H+ (R00713, EC 1.2.1.24). Catalysed by succinate-semialdehyde dehydrogenase: 135488358, 135490978, 135490979.

[Reaction sequence 51]
1. Dimethylallyl diphosphate + Isopentenyl diphosphate <=> Geranyl diphosphate. Dimethylallyl diphosphate + Isopentenyl diphosphate <=> Diphosphate + Geranyl diphosphate (R01658, EC 2.5.1.1). Catalysed by farnesyl diphosphate synthase: 135492734; geranylgeranyl diphosphate synthase, type III: 135484401.
2. Geranyl diphosphate + Isopentenyl diphosphate <=> trans,trans-Farnesyl diphosphate. Geranyl diphosphate + Isopentenyl diphosphate <=> Diphosphate + trans,trans-Farnesyl diphosphate (R02003, EC 2.5.1.10). Catalysed by farnesyl diphosphate synthase: 135492734; geranylgeranyl diphosphate synthase, type III: 135484401.
3. trans,trans-Farnesyl diphosphate + Isopentenyl diphosphate <=> Geranylgeranyl diphosphate. trans,trans-Farnesyl diphosphate + Isopentenyl diphosphate <=> Diphosphate + Geranylgeranyl diphosphate (R02061, EC 2.5.1.29). Catalysed by geranylgeranyl diphosphate synthase, type III: 135484401.

[Reaction sequence 52]
1. 1D-myo-Inositol 1,3,4-trisphosphate <=> 1D-myo-Inositol 1,3,4,6-tetrakisphosphate. ATP + 1D-myo-Inositol 1,3,4-trisphosphate <=> ADP + 1D-myo-Inositol 1,3,4,6-tetrakisphosphate (R03429, EC 2.7.1.159). Catalysed by inositol-1,3,4-trisphosphate 5/6-kinase / inositol-tetrakisphosphate 1-kinase: 135484096, 135484099.
2. 1D-myo-Inositol 1,3,4,6-tetrakisphosphate <=> 1D-myo-Inositol 1,3,4,5,6-pentakisphosphate. ATP + 1D-myo-Inositol 1,3,4,6-tetrakisphosphate <=> ADP + 1D-myo-Inositol 1,3,4,5,6-pentakisphosphate (R03478, EC 2.7.1.140). Catalysed by inositol-polyphosphate multikinase: 135498107.
3. 1D-myo-Inositol 1,3,4,5,6-pentakisphosphate <=> Phytic acid. Phytic acid + ADP <=> 1D-myo-Inositol 1,3,4,5,6-pentakisphosphate + ATP (R05202, EC 2.7.1.158). Catalysed by inositol-pentakisphosphate 2-kinase: 135491129, 135491452.

[Reaction sequence 53]
1. (Gal)2 (GlcA)1 (Xyl)1 (Ser)1 <=> (Gal)2 (GalNAc)1 (GlcA)1 (Xyl)1 (Ser)1. UDP-N-acetyl-D-galactosamine + G00157 <=> UDP + G00158 (R05929, EC 2.4.1.174). Catalysed by chondroitin sulfate N-acetylgalactosaminyltransferase 1/2: 135483244.
2. (Gal)2 (GalNAc)1 (GlcA)1 (Xyl)1 (Ser)1 <=> (Gal)2 (GalNAc)1 (GlcA)2 (Xyl)1 (Ser)1. UDP-D-glucuronate + G00158 <=> UDP + G00159 (R05931, EC 2.4.1.226). Catalysed by chondroitin polymerizing factor: 135500279; chondroitin sulfate synthase: 135483393, 135500566.
3. (Gal)2 (GalNAc)1 (GlcA)2 (Xyl)1 (Ser)1 <=> (Gal)2 (GalNAc)2 (GlcA)2 (Xyl)1 (Ser)1. UDP-N-acetyl-D-galactosamine + G00159 <=> UDP + G00160 (R05932, EC 2.4.1.175). Catalysed by chondroitin polymerizing factor: 135500279; chondroitin sulfate synthase: 135483393, 135500566.

[Reaction sequence 54]
1. (Gal)2 (GlcA)1 (Xyl)1 (Ser)1 <=> (Gal)2 (GlcA)1 (GlcNAc)1 (Xyl)1 (Ser)1. UDP-N-acetyl-D-glucosamine + G00157 <=> UDP + G00162 (R05930, EC 2.4.1.223). Catalysed by alpha-1,4-N-acetylglucosaminyltransferase EXTL3: 135502955.
2. (Gal)2 (GlcA)1 (GlcNAc)1 (Xyl)1 (Ser)1 <=> (Gal)2 (GlcA)2 (GlcNAc)1 (Xyl)1 (Ser)1. UDP-D-glucuronate + G00162 <=> UDP + G00163 (R05935, EC 2.4.1.225). Catalysed by glucuronyl/N-acetylglucosaminyl transferase EXT1: 135502896; glucuronyl/N-acetylglucosaminyl transferase EXT2: 135487508.
3. (Gal)2 (GlcA)2 (GlcNAc)1 (Xyl)1 (Ser)1 <=> (Gal)2 (GlcA)2 (GlcNAc)2 (Xyl)1 (Ser)1. UDP-N-acetyl-D-glucosamine + G00163 <=> UDP + G00164 (R05936, EC 2.4.1.224). Catalysed by alpha-1,4-N-acetylglucosaminyltransferase EXTL3: 135502955.

[Reaction sequence 55]
1. L-Arginine <=> Guanidinoacetate. L-Arginine + Glycine <=> L-Ornithine + Guanidinoacetate (R00565, EC 2.1.4.1). Catalysed by glycine amidinotransferase: 135487187, 135498922, 135500263, 135502931.
2. Guanidinoacetate <=> Creatine. S-Adenosyl-L-methionine + Guanidinoacetate <=> S-Adenosyl-L-homocysteine + Creatine (R01883, EC 2.1.1.2). Catalysed by guanidinoacetate N-methyltransferase: 135498738.
3. Creatine <=> Phosphocreatine. ATP + Creatine <=> ADP + Phosphocreatine (R01881, EC 2.7.3.2). Catalysed by creatine kinase: 135485129, 135491298, 135494388.
4. Phosphocreatine <=> Creatinine. Phosphocreatine <=> Creatinine + Orthophosphate (R07420). Non-enzymatic.

[Reaction sequence 56]
1. L-Glutamate <=> L-Glutamyl 5-phosphate. ATP + L-Glutamate <=> ADP + L-Glutamyl 5-phosphate (R00239, EC 2.7.2.11). Catalysed by delta-1-pyrroline-5-carboxylate synthetase: 135489855.
2. L-Glutamyl 5-phosphate <=> L-Glutamate 5-semialdehyde. L-Glutamate 5-semialdehyde + Orthophosphate + NADP+ <=> L-Glutamyl 5-phosphate + NADPH + H+ (R03313, EC 1.2.1.41). Catalysed by delta-1-pyrroline-5-carboxylate synthetase: 135489855.
3. L-Glutamate 5-semialdehyde <=> (S)-1-Pyrroline-5-carboxylate. L-Glutamate 5-semialdehyde <=> (S)-1-Pyrroline-5-carboxylate + H2O (R03314). Non-enzymatic.
4. (S)-1-Pyrroline-5-carboxylate <=> L-Proline. Reaction R01251 (135503241), as in step 3 of reaction sequence 47.

[Reaction sequence 57]
1. Triacylglycerol <=> 1,2-Diacyl-sn-glycerol. Triacylglycerol + H2O <=> 1,2-Diacyl-sn-glycerol + Fatty acid (R02250, EC 3.1.1.3). Catalysed by pancreatic triacylglycerol lipase: 135485981, 135486122; pancreatic lipase-related protein 1: 135486912; patatin-like phospholipase domain-containing protein 2: 135492452.

Name of this pathway: Metabolic pathways - Lineus longissimus (bootlace worm)
KEGG pathway llon01100
